One subsystem of filtered-Reactions.tbl (DriesClose/Validation-PaRMMoSaHN), a genome-scale metabolic model of an organism or community that the file does not name: 4 reactions and 3 genes.

1. ATP:beta-D-glucose 6-phosphotransferase, EC 2.7.1.1, 2.7.1.2
   beta-D-Glucose + ATP => H+ + ADP + beta-D-Glucose 6-phosphate  (cytosol)
   Genes: EABAIN_11245

2. alpha,alpha-trehalose:phosphate alpha-D-glucosyltransferase, EC 2.4.1.231
   Phosphate + TRHL => D-Glucose + Glucose-1-phosphate  (cytosol)
   Genes: EABAIN_02355 or EABAIN_09045

3. ATP:D-glucose 6-phosphotransferase, EC 2.7.1.1, 2.7.1.2
   D-Glucose + ATP => H+ + ADP + D-glucose-6-phosphate  (cytosol)
   Genes: EABAIN_11245

4. ATP:alpha-D-glucose 6-phosphotransferase, EC 2.7.1.1, 2.7.1.2
   ATP + ALPHA-D-GLUCOSE => H+ + ADP + 6-O-phosphonato-alpha-D-glucopyranose  (cytosol)
   Genes: EABAIN_11245

Genes: EABAIN_11245, EABAIN_02355, EABAIN_09045

Subsystem: trehalose degradation V